One subsystem of Path2Models BMID000000141924, a genome-scale metabolic model of Salmonella paratyphi C (strain RKS4594): 2 reactions and 2 genes.
The model assigns no subsystems; reactions are grouped by the KEGG pathway of their KEGG reaction, so a group may be only a fragment of its pathway. Arrows are two-way because the pipeline did not curate directions.

1. Digalactosylceramide galactohydrolase, EC 3.2.1.22
   H2O + lactosyl-N-acylsphingosine ⇌ D-galactosyl-N-acylsphingosine + D-galactopyranose  (intracellular)
   Genes: SPC_4361
   KEGG R04019, R06094

2. Sulfatide sulfohydrolase, EC 3.1.6.1, 3.1.6.8
   2 H(+) + D-galactosyl-N-acylsphingosine + sulfate ⇌ galactosylceramide sulfate + H2O  (intracellular)
   Genes: SPC_3189
   KEGG R04856, R06280

Subsystem: Sphingolipid metabolism